Biotin metabolism in Porphyromonas uenonis DSM 23387
Subsystem of AGORA 1.03 Porphyromonas uenonis DSM 23387, a genome-scale metabolic model of Porphyromonas uenonis DSM 23387. It holds 6 reactions and 5 genes.

1. 8-amino-7-oxononanoate synthase, EC 2.3.1.47
   L-alanine + H+ + Pimeloyl-CoA ⇌ 8-Amino-7-oxononanoate + CO2 + CoA  (cytosol)
   Genes: g.242244.CDS.1201

2. adenosylmethionine-8-amino-7-oxononanoate transaminase, EC 2.6.1.62
   8-Amino-7-oxononanoate + S-Adenosyl-L-methionine ⇌ S-Adenosyl-4-methylthio-2-oxobutanoate + 7,8-Diaminononanoate  (cytosol)
   Genes: g.242244.CDS.1685

3. dethiobiotin synthase, EC 6.3.3.3
   ATP + CO2 + 7,8-Diaminononanoate → ADP + Dethiobiotin + 3 H+ + phosphate  (cytosol)
   Genes: g.242244.CDS.429

4. Biotin synthase, EC 2.8.1.6
   S-Adenosyl-L-methionine + Dethiobiotin + Sulfur → Biotin + 5-Deoxyadenosine + H+ + L-methionine  (cytosol)
   Genes: g.242244.CDS.1580

5. biotin-[acetyl-CoA-carboxylase] ligase, irreversible
   Biotinyl-5-AMP + Diphosphate → ATP + Biotin + H+  (cytosol)
   Genes: g.242244.CDS.439

6. biotin-carboxyl-carrier-protein:carbon-dioxide ligase (ADP-forming)
   Holocarboxylase (biotin covalent bound to Lys residue of apoC) + ATP + Bicarbonate ⇌ ADP + Carboxybiotin-carboxyl-carrier protein + H+ + phosphate  (cytosol)
   Genes: unknown genes and g.242244.CDS.439 and g.242244.CDS.439

Genes: g.242244.CDS.1685, g.242244.CDS.1201, g.242244.CDS.439, g.242244.CDS.1580, g.242244.CDS.429